UMP biosynthesis II in Streptococcus constellatus subsp. constellatus
Subsystem of Generated by homology with MetaCyc database (JunGeng/Microbiota-D3), a genome-scale metabolic model of Streptococcus constellatus subsp. constellatus. It holds 6 reactions and 7 genes.

reaction | equation | compartment | EC | gene rule | PMID
dihydroorotase;dihydrooratase | (S)-dihydroorotate + H2O <=> N-carbamoyl-L-aspartate + H+ | system | 3.5.2.3 | I6J13_RS01710 | -
aspartate carbamoyltransferase;aspartate transcarbamylase | carbamoyl phosphate + L-aspartate <=> N-carbamoyl-L-aspartate + H+ + phosphate | system | 2.1.3.2 | I6J13_RS02445 | -
dihydroorotate dehydrogenase | (S)-dihydroorotate + fumarate => orotate + succinate | system | 1.3.98.1 | I6J13_RS08245 | -
orotate phosphoribosyltransferase | orotidine 5'-phosphate + diphosphate <=> orotate + 5-phospho-alpha-D-ribose 1-diphosphate | system | 2.4.2.10 | pyrE | -
carbamoyl phosphate synthase;carbamoyl-phosphate synthetase;carbamoyl phosphate synthetase;glutamine-dependent carbamoyl-phosphate synthase;carbamoyl-phosphate synthase (glutamine-hydrolysing) | 2 ATP + L-glutamine + hydrogencarbonate + H2O => 2 ADP + carbamoyl phosphate + L-glutamate + 2 H+ + phosphate | system | 6.3.5.5 | I6J13_RS02440 or carB | -
orotidine-5'-phosphate decarboxylase;orotidine 5'-phosphate decarboxylase | orotidine 5'-phosphate + H+ => CO2 + UMP | system | 4.1.1.23 | pyrF | -

Genes: I6J13_RS01710, I6J13_RS08245, I6J13_RS02445, I6J13_RS02440, carB, pyrF, pyrE